blankName (saracardoso/Metabolic_Models): Carnitine shuttle (mitochondrial)
Organism: Homo sapiens
112 reactions and 8 genes.

reaction | equation | compartment | EC | gene rule | PMID
MAR00161 | CoA + O-butanoylcarnitine => butyryl-CoA + L-carnitine | mitochondria | 2.3.1.7 | CRAT or CPT2 | 12133002, 4475632, 5810070 Closed in the default model.
MAR00162 | L-carnitine [mitochondria] + L-octanoylcarnitine [cytosol] => L-carnitine [cytosol] + L-octanoylcarnitine [mitochondria] | several | - | SLC25A20 | 14598172, 18406340, 6361812, 8132483, 1735445, 1988962, 2351134, 2355017, 7892212 Closed in the default model.
MAR00160 | L-carnitine [cytosol] + O-butanoylcarnitine [mitochondria] => L-carnitine [mitochondria] + O-butanoylcarnitine [cytosol] | several | - | SLC25A20 | 14598172, 18406340, 6361812, 8132483, 1735445, 1988962, 2351134, 2355017, 7892212 Closed in the default model.
MAR02592 | L-carnitine [mitochondria] + O-acetylcarnitine [cytosol] => L-carnitine [cytosol] + O-acetylcarnitine [mitochondria] | several | - | SLC25A20 or SLC25A29 | 14598172, 18406340, 6361812, 8132483, 1735445, 1988962, 2351134, 2355017, 7892212 Closed in the default model.
MAR02596 | L-carnitine [cytosol] + O-propanoylcarnitine [mitochondria] => L-carnitine [mitochondria] + O-propanoylcarnitine [cytosol] | several | - | SLC25A20 or SLC25A29 | 14598172, 18406340, 6361812, 8132483, 1735445, 1988962, 2351134, 2355017, 7892212 Closed in the default model.
MAR02593 | CoA + O-acetylcarnitine <=> acetyl-CoA + L-carnitine | mitochondria | 2.3.1.7 | CRAT or CPT2 | 14598172, 2351134, 6361812, 8132483
MAR02600 | L-carnitine [mitochondria] + malonyl-carnitin [cytosol] => L-carnitine [cytosol] + malonyl-carnitin [mitochondria] | several | - | SLC22A9 or SLC22A1 or SLC25A20 or SLC25A29 or SLC22A4 | 14598172, 18406340, 6361812, 8132483, 1735445, 1988962, 2351134, 2355017, 7892212 Closed in the default model.
MAR02603 | dodecanoylcarnitine [mitochondria] + L-carnitine [cytosol] <=> dodecanoylcarnitine [cytosol] + L-carnitine [mitochondria] | several | - | SLC22A9 or SLC22A1 or SLC25A20 or SLC25A29 or SLC22A4 | -
MAR02604 | CoA + dodecanoylcarnitine <=> lauroyl-CoA + L-carnitine | mitochondria | 2.3.1.7 | CRAT or CPT2 | -
MAR02613 | (9E)-tetradecenoyl-CoA + L-carnitine => CoA + tetradecenoylcarnitine(5) | mitochondria | 2.3.1.7 | CRAT or CPT2 | - Closed in the default model.
MAR02612 | L-carnitine [cytosol] + tetradecenoylcarnitine(5) [mitochondria] => L-carnitine [mitochondria] + tetradecenoylcarnitine(5) [cytosol] | several | - | SLC22A9 or SLC22A1 or SLC25A20 or SLC25A29 or SLC22A4 | - Closed in the default model.
MAR02618 | (7Z)-tetradecenoyl-CoA + L-carnitine => CoA + tetradecenoylcarnitine(7) | mitochondria | 2.3.1.7 | CRAT or CPT2 | - Closed in the default model.
MAR02616 | L-carnitine [cytosol] + tetradecenoylcarnitine(7) [mitochondria] => L-carnitine [mitochondria] + tetradecenoylcarnitine(7) [cytosol] | several | - | SLC22A9 or SLC22A1 or SLC25A20 or SLC25A29 or SLC22A4 | - Closed in the default model.
MAR02622 | 5-tetradecenoyl-CoA + L-carnitine => CoA + tetradecenoylcarnitine(9) | mitochondria | 2.3.1.7 | CRAT or CPT2 | - Closed in the default model.
MAR02621 | L-carnitine [cytosol] + tetradecenoylcarnitine(9) [mitochondria] => L-carnitine [mitochondria] + tetradecenoylcarnitine(9) [cytosol] | several | - | SLC22A9 or SLC22A1 or SLC25A20 or SLC25A29 or SLC22A4 | - Closed in the default model.
MAR02629 | L-carnitine [cytosol] + L-palmitoylcarnitine [mitochondria] <=> L-carnitine [mitochondria] + L-palmitoylcarnitine [cytosol] | several | - | SLC22A9 or SLC22A1 or SLC25A20 or SLC25A29 or SLC22A4 | 14598172, 18406340, 6361812, 8132483, 1735445, 1988962, 2351134, 2355017, 7892212, 9399886
MAR02630 | CoA + L-palmitoylcarnitine <=> L-carnitine + palmitoyl-CoA | mitochondria | 2.3.1.7 | CRAT or CPT2 | 1735445, 1988962, 2355017, 6361812, 7892212, 7711730
MAR02634 | hexadecenoylcarnitine(9) [mitochondria] + L-carnitine [cytosol] <=> hexadecenoylcarnitine(9) [cytosol] + L-carnitine [mitochondria] | several | - | SLC22A9 or SLC22A1 or SLC25A20 or SLC25A29 or SLC22A4 | -
MAR02635 | 7-hexadecenoyl-CoA + L-carnitine => CoA + hexadecenoylcarnitine(9) | mitochondria | 2.3.1.7 | CRAT or CPT2 | - Closed in the default model.
MAR02638 | L-carnitine [cytosol] + palmitoleoyl-carnitine [mitochondria] <=> L-carnitine [mitochondria] + palmitoleoyl-carnitine [cytosol] | several | - | SLC22A9 or SLC22A1 or SLC25A20 or SLC25A29 or SLC22A4 | 14598172, 18406340, 6361812, 8132483, 1735445, 1988962, 2351134, 2355017, 7892212
MAR02640 | CoA + palmitoleoyl-carnitine <=> L-carnitine + palmitoleoyl-CoA | mitochondria | 2.3.1.7 | CRAT or CPT2 | 1735445, 1988962, 2355017, 6361812, 7892212
MAR02644 | heptadecanoylcarnitine [mitochondria] + L-carnitine [cytosol] <=> heptadecanoylcarnitine [cytosol] + L-carnitine [mitochondria] | several | - | SLC22A9 or SLC22A1 or SLC25A20 or SLC25A29 or SLC22A4 | -
MAR02646 | CoA + heptadecanoylcarnitine <=> heptadecanoyl-CoA + L-carnitine | mitochondria | 2.3.1.7 | CRAT or CPT2 | -
MAR02650 | (10Z)-heptadecenoyl-CoA + L-carnitine => CoA + heptadecenoylcarnitine(7) | mitochondria | 2.3.1.7 | CRAT or CPT2 | - Closed in the default model.
MAR02649 | heptadecenoylcarnitine(7) [mitochondria] + L-carnitine [cytosol] => heptadecenoylcarnitine(7) [cytosol] + L-carnitine [mitochondria] | several | - | SLC22A9 or SLC22A1 or SLC25A20 or SLC25A29 or SLC22A4 | - Closed in the default model.
MAR02653 | 9-heptadecenoyl-CoA + L-carnitine => CoA + heptadecenoylcarnitine(8) | mitochondria | 2.3.1.7 | CRAT or CPT2 | - Closed in the default model.
MAR02652 | heptadecenoylcarnitine(8) [mitochondria] + L-carnitine [cytosol] => heptadecenoylcarnitine(8) [cytosol] + L-carnitine [mitochondria] | several | - | SLC22A9 or SLC22A1 or SLC25A20 or SLC25A29 or SLC22A4 | - Closed in the default model.
MAR02659 | (13Z)-octadecenoyl-CoA + L-carnitine => CoA + octadecenoylcarnitine(5) | mitochondria | 2.3.1.7 | CRAT or CPT2 | - Closed in the default model.
MAR02658 | L-carnitine [cytosol] + octadecenoylcarnitine(5) [mitochondria] => L-carnitine [mitochondria] + octadecenoylcarnitine(5) [cytosol] | several | - | SLC22A9 or SLC22A1 or SLC25A20 or SLC25A29 or SLC22A4 | - Closed in the default model.
MAR02667 | (9E)-octadecenoylcarnitine [cytosol] + L-carnitine [mitochondria] <=> (9E)-octadecenoylcarnitine [mitochondria] + L-carnitine [cytosol] | several | - | SLC22A9 or SLC22A1 or SLC25A20 or SLC25A29 or SLC22A4 | -
MAR02606 | L-carnitine [cytosol] + tridecanoylcarnitine [mitochondria] => L-carnitine [mitochondria] + tridecanoylcarnitine [cytosol] | several | - | SLC22A9 or SLC22A1 or SLC25A20 or SLC25A29 or SLC22A4 | - Closed in the default model.
MAR02668 | (9E)-octadecenoyl-CoA + L-carnitine => (9E)-octadecenoylcarnitine + CoA | mitochondria | 2.3.1.7 | CRAT or CPT2 | - Closed in the default model.
MAR02671 | (7Z)-octadecenoyl-CoA + L-carnitine => CoA + octadecenoylcarnitine(11) | mitochondria | 2.3.1.7 | CRAT or CPT2 | - Closed in the default model.
MAR02670 | L-carnitine [cytosol] + octadecenoylcarnitine(11) [mitochondria] => L-carnitine [mitochondria] + octadecenoylcarnitine(11) [cytosol] | several | - | SLC22A9 or SLC22A1 or SLC25A20 or SLC25A29 or SLC22A4 | - Closed in the default model.
MAR02673 | (6Z,9Z)-octadecadienoylcarnitine [cytosol] + L-carnitine [mitochondria] <=> (6Z,9Z)-octadecadienoylcarnitine [mitochondria] + L-carnitine [cytosol] | several | - | SLC22A9 or SLC22A1 or SLC25A20 or SLC25A29 or SLC22A4 | -
MAR02674 | (6Z,9Z)-octadecadienoyl-CoA + L-carnitine <=> (6Z,9Z)-octadecadienoylcarnitine + CoA | mitochondria | 2.3.1.7 | CRAT or CPT2 | -
MAR02609 | L-carnitine [cytosol] + tetradecanoylcarnitine [mitochondria] => L-carnitine [mitochondria] + tetradecanoylcarnitine [cytosol] | several | - | SLC22A9 or SLC22A1 or SLC25A20 or SLC25A29 or SLC22A4 | - Closed in the default model.
MAR02682 | eicosenoylcarnitine(7) [mitochondria] + L-carnitine [cytosol] <=> eicosenoylcarnitine(7) [cytosol] + L-carnitine [mitochondria] | several | - | SLC22A9 or SLC22A1 or SLC25A20 or SLC25A29 or SLC22A4 | -
MAR02683 | (13Z)-eicosenoyl-CoA + L-carnitine <=> CoA + eicosenoylcarnitine(7) | mitochondria | 2.3.1.7 | CRAT or CPT2 | -
MAR02686 | (11Z)-eicosenoyl-CoA + L-carnitine => CoA + eicosenoylcarnitine(9) | mitochondria | 2.3.1.7 | CRAT or CPT2 | - Closed in the default model.
MAR02685 | eicosenoylcarnitine(9) [mitochondria] + L-carnitine [cytosol] => eicosenoylcarnitine(9) [cytosol] + L-carnitine [mitochondria] | several | - | SLC22A9 or SLC22A1 or SLC25A20 or SLC25A29 or SLC22A4 | - Closed in the default model.
MAR02689 | 9-eicosenoyl-CoA + L-carnitine => CoA + eicosenoylcarnitine(11) | mitochondria | 2.3.1.7 | CRAT or CPT2 | - Closed in the default model.
MAR02688 | eicosenoylcarnitine(11) [mitochondria] + L-carnitine [cytosol] => eicosenoylcarnitine(11) [cytosol] + L-carnitine [mitochondria] | several | - | SLC22A9 or SLC22A1 or SLC25A20 or SLC25A29 or SLC22A4 | - Closed in the default model.
MAR02691 | (8Z,11Z)-eicosadienoylcarnitine [cytosol] + L-carnitine [mitochondria] => (8Z,11Z)-eicosadienoylcarnitine [mitochondria] + L-carnitine [cytosol] | several | - | SLC22A9 or SLC22A1 or SLC25A20 or SLC25A29 or SLC22A4 | - Closed in the default model.
MAR02624 | L-carnitine [cytosol] + pentadecanoylcarnitine [mitochondria] => L-carnitine [mitochondria] + pentadecanoylcarnitine [cytosol] | several | - | SLC22A9 or SLC22A1 or SLC25A20 or SLC25A29 or SLC22A4 | - Closed in the default model.
MAR02692 | (8Z,11Z)-eicosadienoyl-CoA + L-carnitine => (8Z,11Z)-eicosadienoylcarnitine + CoA | mitochondria | 2.3.1.7 | CRAT or CPT2 | - Closed in the default model.
MAR02695 | (5Z,8Z,11Z)-eicosatrienoylcarnitine [cytosol] + L-carnitine [mitochondria] => (5Z,8Z,11Z)-eicosatrienoylcarnitine [mitochondria] + L-carnitine [cytosol] | several | - | SLC22A9 or SLC22A1 or SLC25A20 or SLC25A29 or SLC22A4 | - Closed in the default model.
MAR02655 | L-carnitine [cytosol] + stearoylcarnitine [mitochondria] => L-carnitine [mitochondria] + stearoylcarnitine [cytosol] | several | - | SLC22A9 or SLC22A1 or SLC25A20 or SLC25A29 or SLC22A4 | - Closed in the default model.
MAR02697 | (5Z,8Z,11Z)-eicosatrienoyl-CoA + L-carnitine => (5Z,8Z,11Z)-eicosatrienoylcarnitine + CoA | mitochondria | 2.3.1.7 | CRAT or CPT2 | - Closed in the default model.
MAR02700 | heneicosanoylcarnitine [mitochondria] + L-carnitine [cytosol] <=> heneicosanoylcarnitine [cytosol] + L-carnitine [mitochondria] | several | - | SLC22A9 or SLC22A1 or SLC25A20 or SLC25A29 or SLC22A4 | -
MAR02701 | CoA + heneicosanoylcarnitine <=> heneicosanoyl-CoA + L-carnitine | mitochondria | 2.3.1.7 | CRAT or CPT2 | -
MAR02703 | docosanoylcarnitine [mitochondria] + L-carnitine [cytosol] <=> docosanoylcarnitine [cytosol] + L-carnitine [mitochondria] | several | - | SLC22A9 or SLC22A1 or SLC25A20 or SLC25A29 or SLC22A4 | -
MAR02704 | CoA + docosanoylcarnitine <=> docosanoyl-CoA + L-carnitine | mitochondria | 2.3.1.7 | CRAT or CPT2 | -
MAR02706 | docosenoylcarnitine [mitochondria] + L-carnitine [cytosol] <=> docosenoylcarnitine [cytosol] + L-carnitine [mitochondria] | several | - | SLC22A9 or SLC22A1 or SLC25A20 or SLC25A29 or SLC22A4 | -
MAR02707 | (13Z)-docosenoyl-CoA + L-carnitine <=> CoA + docosenoylcarnitine | mitochondria | 2.3.1.7 | CRAT or CPT2 | -
MAR02710 | (11Z)-docosenoyl-CoA + L-carnitine => CoA + docosenoylcarnitine(11) | mitochondria | 2.3.1.7 | CRAT or CPT2 | - Closed in the default model.
MAR02709 | docosenoylcarnitine(11) [mitochondria] + L-carnitine [cytosol] => docosenoylcarnitine(11) [cytosol] + L-carnitine [mitochondria] | several | - | SLC22A9 or SLC22A1 or SLC25A20 or SLC25A29 or SLC22A4 | - Closed in the default model.
MAR02712 | L-carnitine [cytosol] + octadecatrienoylcarnitine [mitochondria] <=> L-carnitine [mitochondria] + octadecatrienoylcarnitine [cytosol] | several | - | SLC22A9 or SLC22A1 or SLC25A20 or SLC25A29 or SLC22A4 | -
MAR02713 | CoA + octadecatrienoylcarnitine <=> L-carnitine + linolenoyl-CoA | mitochondria | 2.3.1.7 | CRAT or CPT2 | -
MAR02715 | (6Z,9Z,12Z,15Z)-octadecatetraenoylcarnitine [cytosol] + L-carnitine [mitochondria] <=> (6Z,9Z,12Z,15Z)-octadecatetraenoylcarnitine [mitochondria] + L-carnitine [cytosol] | several | - | SLC22A9 or SLC22A1 or SLC25A20 or SLC25A29 or SLC22A4 | -
MAR02716 | (6Z,9Z,12Z,15Z)-octadecatetraenoyl-CoA + L-carnitine <=> (6Z,9Z,12Z,15Z)-octadecatetraenoylcarnitine + CoA | mitochondria | 2.3.1.7 | CRAT or CPT2 | -
MAR02661 | L-carnitine [cytosol] + octadecenoylcarnitine(7) [mitochondria] => L-carnitine [mitochondria] + octadecenoylcarnitine(7) [cytosol] | several | - | SLC22A9 or SLC22A1 or SLC25A20 or SLC25A29 or SLC22A4 | - Closed in the default model.
MAR02718 | (8Z,11Z,14Z,17Z)-eicosatetraenoylcarnitine [cytosol] + L-carnitine [mitochondria] => (8Z,11Z,14Z,17Z)-eicosatetraenoylcarnitine [mitochondria] + L-carnitine [cytosol] | several | - | SLC22A9 or SLC22A1 or SLC25A20 or SLC25A29 or SLC22A4 | - Closed in the default model.
MAR02664 | L-carnitine [cytosol] + L-oleoylcarnitine [mitochondria] => L-carnitine [mitochondria] + L-oleoylcarnitine [cytosol] | several | - | SLC22A9 or SLC22A1 or SLC25A20 or SLC25A29 or SLC22A4 | 14598172, 18406340, 6361812, 8132483, 1735445, 1988962, 2351134, 2355017, 7892212 Closed in the default model.
MAR02719 | (8Z,11Z,14Z,17Z)-eicosatetraenoyl-CoA + L-carnitine => (8Z,11Z,14Z,17Z)-eicosatetraenoylcarnitine + CoA | mitochondria | 2.3.1.7 | CRAT or CPT2 | - Closed in the default model.
MAR02722 | (5Z,8Z,11Z,14Z,17Z)-eicosapentaenoylcarnitine [cytosol] + L-carnitine [mitochondria] => (5Z,8Z,11Z,14Z,17Z)-eicosapentaenoylcarnitine [mitochondria] + L-carnitine [cytosol] | several | - | SLC22A9 or SLC22A1 or SLC25A20 or SLC25A29 or SLC22A4 | - Closed in the default model.
MAR02676 | L-carnitine [cytosol] + nonadecanoylcarnitine [mitochondria] => L-carnitine [mitochondria] + nonadecanoylcarnitine [cytosol] | several | - | SLC22A9 or SLC22A1 or SLC25A20 or SLC25A29 or SLC22A4 | - Closed in the default model.
MAR02724 | (5Z,8Z,11Z,14Z,17Z)-eicosapentaenoyl-CoA + L-carnitine => (5Z,8Z,11Z,14Z,17Z)-eicosapentaenoylcarnitine + CoA | mitochondria | 2.3.1.7 | CRAT or CPT2 | - Closed in the default model.
MAR02727 | (7Z,10Z,13Z,16Z,19Z)-docosapentaenoylcarnitine [cytosol] + L-carnitine [mitochondria] => (7Z,10Z,13Z,16Z,19Z)-docosapentaenoylcarnitine [mitochondria] + L-carnitine [cytosol] | several | - | SLC22A9 or SLC22A1 or SLC25A20 or SLC25A29 or SLC22A4 | - Closed in the default model.
MAR02679 | eicosanoylcarnitine [mitochondria] + L-carnitine [cytosol] => eicosanoylcarnitine [cytosol] + L-carnitine [mitochondria] | several | - | SLC22A9 or SLC22A1 or SLC25A20 or SLC25A29 or SLC22A4 | - Closed in the default model.
MAR02729 | (7Z,10Z,13Z,16Z,19Z)-docosapentaenoyl-CoA + L-carnitine => (7Z,10Z,13Z,16Z,19Z)-docosapentaenoylcarnitine + CoA | mitochondria | 2.3.1.7 | CRAT or CPT2 | - Closed in the default model.
MAR02731 | docosahexaenoylcarnitine [mitochondria] + L-carnitine [cytosol] <=> docosahexaenoylcarnitine [cytosol] + L-carnitine [mitochondria] | several | - | SLC22A9 or SLC22A1 or SLC25A20 or SLC25A29 or SLC22A4 | -
MAR02732 | (4Z,7Z,10Z,13Z,16Z,19Z)-docosahexaenoyl-CoA + L-carnitine <=> CoA + docosahexaenoylcarnitine | mitochondria | 2.3.1.7 | CRAT or CPT2 | -
MAR02734 | (11Z,14Z,17Z)-eicosatrienoylcarnitine [cytosol] + L-carnitine [mitochondria] => (11Z,14Z,17Z)-eicosatrienoylcarnitine [mitochondria] + L-carnitine [cytosol] | several | - | SLC22A9 or SLC22A1 or SLC25A20 or SLC25A29 or SLC22A4 | - Closed in the default model.
MAR02744 | L-carnitine [cytosol] + linoleic-carnitine [mitochondria] <=> L-carnitine [mitochondria] + linoleic-carnitine [cytosol] | several | - | SLC22A9 or SLC22A1 or SLC25A20 or SLC25A29 or SLC22A4 | -
MAR02735 | (11Z,14Z,17Z)-eicosatrienoyl-CoA + L-carnitine => (11Z,14Z,17Z)-eicosatrienoylcarnitine + CoA | mitochondria | 2.3.1.7 | CRAT or CPT2 | - Closed in the default model.
MAR02737 | 13,16,19-docosatrienoylcarnitine [cytosol] + L-carnitine [mitochondria] => 13,16,19-docosatrienoylcarnitine [mitochondria] + L-carnitine [cytosol] | several | - | SLC22A9 or SLC22A1 or SLC25A20 or SLC25A29 or SLC22A4 | - Closed in the default model.
MAR02748 | gamma-linolenoylcarnitine [mitochondria] + L-carnitine [cytosol] <=> gamma-linolenoylcarnitine [cytosol] + L-carnitine [mitochondria] | several | - | SLC22A9 or SLC22A1 or SLC25A20 or SLC25A29 or SLC22A4 | -
MAR02738 | 13,16,19-docosatrienoyl-CoA + L-carnitine => 13,16,19-docosatrienoylcarnitine + CoA | mitochondria | 2.3.1.7 | CRAT or CPT2 | - Closed in the default model.
MAR02740 | 10,13,16,19-docosatetraenoylcarnitine [cytosol] + L-carnitine [mitochondria] => 10,13,16,19-docosatetraenoylcarnitine [mitochondria] + L-carnitine [cytosol] | several | - | SLC22A9 or SLC22A1 or SLC25A20 or SLC25A29 or SLC22A4 | - Closed in the default model.
MAR02753 | eicosatrienoylcarnitine [mitochondria] + L-carnitine [cytosol] => eicosatrienoylcarnitine [cytosol] + L-carnitine [mitochondria] | several | - | SLC22A9 or SLC22A1 or SLC25A20 or SLC25A29 or SLC22A4 | - Closed in the default model.
MAR02741 | 10,13,16,19-docosatetraenoyl-CoA + L-carnitine => 10,13,16,19-docosatetraenoylcarnitine + CoA | mitochondria | 2.3.1.7 | CRAT or CPT2 | - Closed in the default model.
MAR02750 | CoA + gamma-linolenoylcarnitine <=> gamma-linolenoyl-CoA + L-carnitine | mitochondria | 2.3.1.7 | CRAT or CPT2 | -
MAR02761 | (7Z,10Z,13Z,16Z)-docosatetraenoyl-CoA + L-carnitine => CoA + ocosatetraenoylcarnitine | mitochondria | 2.3.1.7 | CRAT or CPT2 | - Closed in the default model.
MAR02760 | L-carnitine [cytosol] + ocosatetraenoylcarnitine [mitochondria] => L-carnitine [mitochondria] + ocosatetraenoylcarnitine [cytosol] | several | - | SLC22A9 or SLC22A1 or SLC25A20 or SLC25A29 or SLC22A4 | - Closed in the default model.
MAR02764 | (4Z,7Z,10Z,13Z,16Z)-docosapentaenoylcarnitine [cytosol] + L-carnitine [mitochondria] <=> (4Z,7Z,10Z,13Z,16Z)-docosapentaenoylcarnitine [mitochondria] + L-carnitine [cytosol] | several | - | SLC22A9 or SLC22A1 or SLC25A20 or SLC25A29 or SLC22A4 | -
MAR02766 | (4Z,7Z,10Z,13Z,16Z)-docosapentaenoyl-CoA + L-carnitine <=> (4Z,7Z,10Z,13Z,16Z)-docosapentaenoylcarnitine + CoA | mitochondria | 2.3.1.7 | CRAT or CPT2 | -
MAR02757 | arachidonyl-carnitine [mitochondria] + L-carnitine [cytosol] => arachidonyl-carnitine [cytosol] + L-carnitine [mitochondria] | several | - | SLC22A9 or SLC22A1 or SLC25A20 or SLC25A29 or SLC22A4 | - Closed in the default model.
MAR02770 | (11Z,14Z)-eicosadienoyl-CoA + L-carnitine => CoA + eicosadienoylcarnitine | mitochondria | 2.3.1.7 | CRAT or CPT2 | - Closed in the default model.
MAR02769 | eicosadienoylcarnitine [mitochondria] + L-carnitine [cytosol] => eicosadienoylcarnitine [cytosol] + L-carnitine [mitochondria] | several | - | SLC22A9 or SLC22A1 or SLC25A20 or SLC25A29 or SLC22A4 | - Closed in the default model.
MAR02772 | (13Z,16Z)-docosadienoylcarnitine [cytosol] + L-carnitine [mitochondria] => (13Z,16Z)-docosadienoylcarnitine [mitochondria] + L-carnitine [cytosol] | several | - | SLC22A9 or SLC22A1 or SLC25A20 or SLC25A29 or SLC22A4 | - Closed in the default model.
MAR03520 | 4,8-dimethylnonanoylcarnitine [cytosol] + L-carnitine [mitochondria] <=> 4,8-dimethylnonanoylcarnitine [mitochondria] + L-carnitine [cytosol] | several | - | - | -
MAR03519 | 4(R),8-dimethyl-nonanoyl-CoA + L-carnitine <=> 4,8-dimethylnonanoylcarnitine + CoA | mitochondria | - | - | -
MAR02773 | (13Z,16Z)-docosadienoyl-CoA + L-carnitine => (13Z,16Z)-docosadienoylcarnitine + CoA + H+ | mitochondria | 2.3.1.7 | CRAT or CPT2 | - Closed in the default model.
MAR02775 | 10,13,16-docosatrienoylcarnitine [cytosol] + L-carnitine [mitochondria] => 10,13,16-docosatrienoylcarnitine [mitochondria] + L-carnitine [cytosol] | several | - | SLC22A9 or SLC22A1 or SLC25A20 or SLC25A29 or SLC22A4 | - Closed in the default model.
MAR02776 | 10,13,16-docosatrienoyl-CoA + L-carnitine => 10,13,16-docosatrienoylcarnitine + CoA | mitochondria | 2.3.1.7 | CRAT or CPT2 | - Closed in the default model.
MAR08417 | 2(S),6-dimethyl-heptanoyl-CoA + L-carnitine <=> 2,6-dimethylheptanoyl-carnitine + CoA | mitochondria | - | - | -
MAR08418 | 2,6-dimethylheptanoyl-carnitine [cytosol] + L-carnitine [mitochondria] => 2,6-dimethylheptanoyl-carnitine [mitochondria] + L-carnitine [cytosol] | several | - | - | - Closed in the default model.
MAR02601 | CoA + malonyl-carnitin => L-carnitine + malonyl-CoA | mitochondria | 2.3.1.7 | CRAT or CPT2 | 1735445, 1988962, 2355017, 6361812, 7892212 Closed in the default model.
MAR00163 | CoA + L-octanoylcarnitine => L-carnitine + octanoyl-CoA | mitochondria | 2.3.1.137 | CROT | 1735445, 1988962, 2355017, 6361812, 7892212 Closed in the default model.
MAR02598 | CoA + O-propanoylcarnitine => L-carnitine + propanoyl-CoA | mitochondria | 2.3.1.7 | CRAT or CPT2 | 12133002, 4475632, 5810070 Closed in the default model.
MAR02607 | CoA + tridecanoylcarnitine => L-carnitine + tridecanoyl-CoA | mitochondria | 2.3.1.7 | CRAT or CPT2 | - Closed in the default model.
MAR02610 | CoA + tetradecanoylcarnitine => L-carnitine + myristoyl-CoA | mitochondria | 2.3.1.7 | CRAT or CPT2 | - Closed in the default model.
MAR02625 | CoA + pentadecanoylcarnitine => L-carnitine + pentadecanoyl-CoA | mitochondria | 2.3.1.7 | CRAT or CPT2 | - Closed in the default model.
MAR02656 | CoA + stearoylcarnitine => L-carnitine + stearoyl-CoA | mitochondria | 2.3.1.7 | CRAT or CPT2 | - Closed in the default model.
MAR02662 | CoA + octadecenoylcarnitine(7) => cis-vaccenoyl-CoA + L-carnitine | mitochondria | 2.3.1.7 | CRAT or CPT2 | - Closed in the default model.
MAR02665 | CoA + L-oleoylcarnitine => L-carnitine + oleoyl-CoA | mitochondria | 2.3.1.7 | CRAT or CPT2 | 1735445, 1988962, 2355017, 6361812, 7892212 Closed in the default model.
MAR02677 | CoA + nonadecanoylcarnitine => L-carnitine + nonadecanoyl-CoA | mitochondria | 2.3.1.7 | CRAT or CPT2 | - Closed in the default model.
MAR02680 | CoA + eicosanoylcarnitine => eicosanoyl-CoA + L-carnitine | mitochondria | 2.3.1.7 | CRAT or CPT2 | - Closed in the default model.
MAR02745 | CoA + linoleic-carnitine => L-carnitine + linoleoyl-CoA | mitochondria | 2.3.1.7 | CRAT or CPT2 | -
MAR02754 | CoA + eicosatrienoylcarnitine => dihomo-gamma-linolenoyl-CoA + L-carnitine | mitochondria | 2.3.1.7 | CRAT or CPT2 | - Closed in the default model.
MAR02758 | arachidonyl-carnitine + CoA => arachidonyl-CoA + L-carnitine | mitochondria | 2.3.1.7 | CRAT or CPT2 | - Closed in the default model.

Genes: SLC25A20, CRAT, CPT2, CROT, SLC25A29, SLC22A9, SLC22A1, SLC22A4